AGORA2 Escherichia coli HM26: Heme synthesis
Organism: Escherichia coli HM26
9 reactions and 11 genes.

reaction | equation | compartment | EC | gene rule | PMID
Ferrochelatase, Cytosol | Fe2+ + Protoporphyrin -> 2 H+ + Protoheme | cytosol | - | HM26_RS21220 | -
Heme O synthase | Farnesyl diphosphate + H2O + Protoheme -> Heme O + Diphosphate | cytosol | 2.5.1.- | HM26_RS22220 | -
glutamate-1-semialdehyde aminotransferase | L-Glutamate 1-semialdehyde <-> 5-Amino-4-oxopentanoate | cytosol | 5.4.3.8 | HM26_RS01815 | -
Porphobilinogen Synthase | 2 5-Amino-4-oxopentanoate -> 2 H2O + H+ + Porphobilinogen | cytosol | 4.2.1.24 | HM26_RS18725 | -
Hydroxymethylbilane Synthase | H2O + 4 Porphobilinogen -> Hydroxymethylbilane + 4 Ammonium | cytosol | 2.5.1.61, 4.3.1.8 | HM26_RS14225 | -
Uroporphyrinogen-Iii Synthase | Hydroxymethylbilane -> H2O + Uroporphyrinogen III | cytosol | 4.2.1.75 | (HM26_RS14230 or WP_001551970.1) or (HM26_RS18565 or WP_001595376.1) | -
Uroporphyrinogen Decarboxylase (Uroporphyrinogen Iii) | 4 H+ + Uroporphyrinogen III -> 4 CO2 + Coproporphyrinogen III | cytosol | 4.1.1.37 | HM26_RS21785 | -
Coproporphyrinogen Oxidase (O2 Required) | Coproporphyrinogen III + 2 H+ + O2 -> 2 CO2 + 2 H2O + Protoporphyrinogen IX | cytosol | 1.3.3.3 | HM26_RS07015 | -
uroporphyrinogen decarboxylase (uroporphyrinogen I) | UroporphyrinogenI + 4 H+ -> 4 CO2 + Coproporphyrinogen I | cytosol | 4.1.1.37 | HM26_RS21785 | -